Reactions with no subsystem in an organism or community that the file does not name (part 2 of 3)
Subsystem of MAG9 (Sahak212/metabolic_models), a genome-scale metabolic model of an organism or community that the file does not name. It holds 414 reactions and 59 genes.

121. Threonine racemase (rxn01070_c0), EC 5.1.1.6
   L-Threonine ⇌ D-Threonine  (cytosol)

122. D-threonine acetaldehyde-lyase (glycine-forming) (rxn11729_c0), EC 4.1.2.42
   D-Threonine ⇌ Acetaldehyde + Glycine  (cytosol)

123. glycine transport in/out via proton symport (rxn05582_c0), EC 2.A.3.1.-
   Glycine [extracellular space] ⇌ Glycine [cytosol]
   Genes: contig_422_pilon_pilon_259809_261143 or contig_64_pilon_pilon_483613_485109

124. glycine transport in via sodium symport (periplasm) (rxn08661_c0)
   Na+ [extracellular space] + Glycine [extracellular space] ⇌ Glycine [cytosol] + Na+ [cytosol]
   Genes: contig_422_pilon_pilon_259809_261143 or contig_64_pilon_pilon_483613_485109

125. threonine aldolase (rxn19870_c0), EC 2.1.2.1
   L-Serine + Tetrahydrofolate ⇌ H2O + Glycine + 5-10-Methylenetetrahydrofolate  (cytosol)

126. glycine reversible transport via sodium symport (rxn10537_c0)
   Na+ [extracellular space] + Glycine [extracellular space] ⇌ Glycine [cytosol] + Na+ [cytosol]

127. acetaldehyde transport via diffusion (extracellular to periplasm) (rxn08032_c0)
   Acetaldehyde [cytosol] ⇌ Acetaldehyde [extracellular space]

128. 2-deoxy-D-ribose-5-phosphate acetaldehyde-lyase (D-glyceraldehyde-3-phosphate-forming) (rxn00784_c0), EC 4.1.2.4
   deoxyribose-5-phosphate ⇌ Acetaldehyde + Glyceraldehyde3-phosphate  (cytosol)

129. 5-deoxyribulose-1-phosphate aldolase (rxn39252_c0), EC 4.1.2.62
   5-deoxy-D-ribulose-1-phosphate-c0 ⇌ Acetaldehyde + Glycerone-phosphate  (cytosol)

130. sn-Glycerol-3-phosphate:NAD+ 2-oxidoreductase (rxn00611_c0), EC 1.1.1.8, 1.1.1.94
   H+ + NADH + Glycerone-phosphate → NAD + Glycerol-3-phosphate  (cytosol)

131. D-Fructose 6-phosphate:D-glyceraldehyde-3-phosphate glycolaldehyde transferase (rxn00785_c0), EC 2.2.1.1
   D-fructose-6-phosphate + Glyceraldehyde3-phosphate ⇌ D-Xylulose5-phosphate + D-Erythrose4-phosphate  (cytosol)

132. Pyridoxal 5-phosphate synthase (rxn05144_c0), EC 4.3.3.6
   L-Glutamine + Glyceraldehyde3-phosphate + D-Ribulose5-phosphate → 3 H2O + Phosphate + H+ + L-Glutamate + Pyridoxal phosphate  (cytosol)

133. L-threonine ammonia-lyase (2-oxobutanoate-forming) (rxn00737_c0), EC 4.3.1.19, 4.2.1.16
   L-Threonine → NH3 + 2-Oxobutyrate  (cytosol)

134. L-threonine  via sodium symport (periplasm) (rxn09306_c0)
   L-Threonine [extracellular space] + Na+ [extracellular space] ⇌ L-Threonine [cytosol] + Na+ [cytosol]

135. nitrate-transporting ATPase (rxn05171_c0), EC 3.6.3.26, 7.3.2.e
   H2O [cytosol] + ATP [cytosol] + Nitrate [extracellular space] → Phosphate [cytosol] + H+ [cytosol] + ADP [cytosol] + Nitrate [cytosol]
   Genes: contig_147_pilon_pilon_20150_19401 or contig_64_pilon_pilon_287856_289868

136. thiamine transport via ABC system (rxn05177_c0), EC 7.6.2.p
   H2O [cytosol] + ATP [cytosol] + Thiamin [extracellular space] → Phosphate [cytosol] + H+ [cytosol] + ADP [cytosol] + Thiamin [cytosol]
   Genes: contig_422_pilon_pilon_47335_48843 or contig_64_pilon_pilon_84829_83363

137. Thiamine transporter (rxn09657_c0)
   Thiamin [extracellular space] + H+ [cytosol] ⇌ H+ [extracellular space] + Thiamin [cytosol]

138. nonpolar-amino-acid-transporting ATPase (rxn05179_c0), EC 3.6.3.22
   H2O [cytosol] + ATP [cytosol] + L-Isoleucine [extracellular space] → Phosphate [cytosol] + H+ [cytosol] + ADP [cytosol] + L-Isoleucine [cytosol]
   Genes: contig_64_pilon_pilon_458354_459112 or contig_64_pilon_pilon_459136_459840

139. Glycine betaine transport via ABC system (rxn05181_c0), EC 3.A.1.12.-
   H2O [cytosol] + ATP [cytosol] + BET [extracellular space] → Phosphate [cytosol] + H+ [cytosol] + ADP [cytosol] + BET [cytosol]
   Genes: contig_156_pilon_pilon_21389_22435 or contig_422_pilon_pilon_108565_106874

140. Glycine betaine transport via proton symport, reversible (rxn05579_c0), EC 2.A.1.6.-
   BET [extracellular space] ⇌ BET [cytosol]
   Genes: contig_64_pilon_pilon_483613_485109

141. transport of betaine [extraorganism-cytosol](secondary symport) (rxn12375_c0)
   H+ [extracellular space] + BET [periplasm] ⇌ H+ [cytosol] + BET [cytosol]
   Genes: contig_64_pilon_pilon_483613_485109

142. Uridine permease (rxn05199_c0)
   Uridine [extracellular space] ⇌ Uridine [cytosol]
   Genes: contig_156_pilon_pilon_178157_176784

143. uridine transport in via sodium symport (rxn10895_c0)
   Uridine [extracellular space] + Na+ [extracellular space] ⇌ Uridine [cytosol] + Na+ [cytosol]
   Genes: contig_156_pilon_pilon_178157_176784

144. transport of uridine [extraorganism-cytosol](secondary symport) (rxn12460_c0)
   H+ [extracellular space] + Uridine [periplasm] ⇌ H+ [cytosol] + Uridine [cytosol]
   Genes: contig_156_pilon_pilon_178157_176784

145. Guanosine ion-coupled transport (rxn05204_c0)
   Guanosine [extracellular space] ⇌ Guanosine [cytosol]
   Genes: contig_156_pilon_pilon_261645_260305

146. transport of guanosine [extraorganism-cytosol](secondary symport) (rxn12427_c0)
   H+ [extracellular space] + Guanosine [periplasm] ⇌ H+ [cytosol] + Guanosine [cytosol]
   Genes: contig_156_pilon_pilon_261645_260305

147. phosphate Na+ symporter (rxn05210_c0)
   Phosphate [extracellular space] + 2 Na+ [extracellular space] ⇌ Phosphate [cytosol] + 2 Na+ [cytosol]
   Genes: contig_201_pilon_pilon_148563_150104

148. Transport of citrate, extracellular (rxn05211_c0), EC 2.A.1.6.-
   3 H+ [extracellular space] + Citrate [extracellular space] ⇌ 3 H+ [cytosol] + Citrate [cytosol]
   Genes: contig_147_pilon_pilon_50312_49086 or contig_156_pilon_pilon_83772_85082

149. transport of citrate [extraorganism-cytosol](secondary symport) (rxn12371_c0)
   H+ [extracellular space] + Citrate [periplasm] ⇌ H+ [cytosol] + Citrate [cytosol]
   Genes: contig_147_pilon_pilon_50312_49086 or contig_156_pilon_pilon_83772_85082

150. citrate hydroxymutase (rxn00973_c0), EC 4.2.1.3
   Citrate ⇌ Isocitrate  (cytosol)

151. Alanine-Sodium symporter (rxn05215_c0)
   Na+ [extracellular space] + L-Alanine [extracellular space] ⇌ L-Alanine [cytosol] + Na+ [cytosol]
   Genes: contig_422_pilon_pilon_259809_261143

152. L-alanine transport in via proton symport (rxn05496_c0)
   L-Alanine [extracellular space] ⇌ L-Alanine [cytosol]
   Genes: contig_422_pilon_pilon_259809_261143

153. L-Alanine:NAD+ oxidoreductase (deaminating) (rxn00278_c0), EC 1.4.1.1
   H2O + NAD + L-Alanine → H+ + Pyruvate + NH3 + NADH  (cytosol)

154. nonpolar-amino-acid-transporting ATPase (rxn05219_c0), EC 3.6.3.22
   H2O [cytosol] + ATP [cytosol] + L-Methionine [extracellular space] → Phosphate [cytosol] + H+ [cytosol] + ADP [cytosol] + L-Methionine [cytosol]
   Genes: contig_422_pilon_pilon_32869_33897 or contig_64_pilon_pilon_458354_459112 or contig_64_pilon_pilon_459136_459840

155. Riboflavin permease (rxn05224_c0)
   Riboflavin [extracellular space] ⇌ Riboflavin [cytosol]
   Genes: contig_147_pilon_pilon_30273_29008

156. ATP:riboflavin 5'-phosphotransferase (rxn00392_c0), EC 2.7.1.26
   ATP + Riboflavin → H+ + ADP + FMN  (cytosol)

157. ATP:FMN adenylyltransferase (rxn00122_c0), EC 2.7.7.2
   ATP + FMN ⇌ PPi + FAD  (cytosol)

158. Inorganic phosphate transporter (rxn05312_c0), EC 2.A.20.-.-
   Phosphate [extracellular space] + 2 H+ [extracellular space] ⇌ Phosphate [cytosol] + 2 H+ [cytosol]
   Genes: contig_201_pilon_pilon_148563_150104

159. glycolate transport via proton symport, reversible (rxn05470_c0)
   H+ [extracellular space] + Glycolate [extracellular space] ⇌ H+ [cytosol] + Glycolate [cytosol]
   Genes: contig_422_pilon_pilon_156741_158348 or scaffold_413_pilon_pilon_28019_26412

160. glycolate transport via sodium symport (periplasm) (rxn08652_c0)
   Na+ [extracellular space] + Glycolate [extracellular space] ⇌ Glycolate [cytosol] + Na+ [cytosol]
   Genes: contig_422_pilon_pilon_156741_158348 or scaffold_413_pilon_pilon_28019_26412

161. transport of glycolate [extraorganism-cytosol](secondary symport) (rxn12367_c0)
   H+ [extracellular space] + Glycolate [periplasm] ⇌ H+ [cytosol] + Glycolate [cytosol]
   Genes: contig_422_pilon_pilon_156741_158348 or scaffold_413_pilon_pilon_28019_26412

162. glycolaldehyde:NAD+ oxidoreductase (rxn00979_c0), EC 1.2.1.21
   H2O + NAD + Glycolaldehyde ⇌ 2 H+ + NADH + Glycolate  (cytosol)

163. Glycolate:NADP+ oxidoreductase (rxn00324_c0), EC 1.1.1.26
   NADP + Glycolate ⇌ H+ + Glyoxalate + NADPH  (cytosol)

164. arsenite transporter via uniport (rxn05507_c0)
   Arsenite [cytosol] ⇌ Arsenite [extracellular space]

165. iron (II) transport via ABC system (rxn05555_c0)
   H2O [cytosol] + ATP [cytosol] + Fe2+ [extracellular space] → Phosphate [cytosol] + H+ [cytosol] + ADP [cytosol] + Fe2+ [cytosol]
   Genes: contig_147_pilon_pilon_149502_151325 or contig_201_pilon_pilon_272854_274812 or contig_24_pilon_pilon_144998_143463 or contig_422_pilon_pilon_205879_208281 or contig_422_pilon_pilon_275578_277344 or contig_422_pilon_pilon_92908_93888 or scaffold_413_pilon_pilon_95820_94741

166. protoheme ferro-lyase (protoporphyrin-forming) (rxn00224_c0), EC 4.99.1.1
   Protoporphyrin + Fe2+ ⇌ 2 H+ + Heme  (cytosol)

167. heme-transporting ATPase (rxn09115_c0), EC 3.6.3.41
   H2O [cytosol] + ATP [cytosol] + Heme [cytosol] → Phosphate [cytosol] + H+ [cytosol] + ADP [cytosol] + Heme [extracellular space]

168. Transport of Fe2+ (rxn08473_c0)
   Fe2+ [extracellular space] + H+ [cytosol] ⇌ H+ [extracellular space] + Fe2+ [cytosol]

169. sirohydrochlorin ferrochelatase (rxn12221_c0)
   Fe2+ + Sirohydrochlorin ⇌ 2 H+ + Siroheme  (cytosol)

170. gamma-butyrobetaine transport in via ABC system (rxn05570_c0)
   H2O [cytosol] + ATP [cytosol] + gamma-butyrobetaine [extracellular space] → Phosphate [cytosol] + H+ [cytosol] + ADP [cytosol] + gamma-butyrobetaine [cytosol]
   Genes: contig_24_pilon_pilon_129867_128335

171. potassium irreversible transport via proton symporter (rxn05595_c0), EC 2.A.37.-.-
   H+ [cytosol] + K+ [extracellular space] ⇌ H+ [extracellular space] + K+ [cytosol]
   Genes: contig_201_pilon_pilon_229355_230791 or contig_64_pilon_pilon_483613_485109

172. Na(+)-transporting ATPase (rxn05622_c0), EC 3.6.3.7, 7.2.2.1, 7.2.2.3
   H2O [cytosol] + ATP [cytosol] + Na+ [cytosol] → Phosphate [cytosol] + H+ [cytosol] + ADP [cytosol] + Na+ [extracellular space]
   Genes: contig_201_pilon_pilon_219359_217410 or contig_201_pilon_pilon_609558_612233 or contig_201_pilon_pilon_965672_963762 or contig_64_pilon_pilon_298301_296790

173. nitrite transport in via proton symport, reversible (rxn05625_c0)
   H+ [extracellular space] + Nitrite [extracellular space] ⇌ H+ [cytosol] + Nitrite [cytosol]
   Genes: contig_147_pilon_pilon_20096_19404

174. diphosphate transport in via ABC system (rxn05635_c0)
   H2O [cytosol] + ATP [cytosol] + PPi [extracellular space] → PPi [cytosol] + Phosphate [cytosol] + H+ [cytosol] + ADP [cytosol]
   Genes: contig_201_pilon_pilon_219359_217410

175. riboflavin transport in via proton symport (rxn05645_c0)
   H+ [extracellular space] + Riboflavin [extracellular space] → H+ [cytosol] + Riboflavin [cytosol]
   Genes: contig_147_pilon_pilon_30273_29008

176. L-rhamnose transport via proton symport (rxn05646_c0)
   H+ [extracellular space] + L-Rhamnose [extracellular space] ⇌ H+ [cytosol] + L-Rhamnose [cytosol]
   Genes: contig_422_pilon_pilon_51939_52826

177. sulfate transport in via proton symport (rxn05651_c0), EC 2.A.53.-.-
   2 H+ [extracellular space] + Sulfate [extracellular space] ⇌ 2 H+ [cytosol] + Sulfate [cytosol]
   Genes: contig_156_pilon_pilon_178157_176784

178. sulfate transport via sodium symport (rxn12811_c0)
   2 Na+ [extracellular space] + Sulfate [extracellular space] ⇌ Sulfate [cytosol] + 2 Na+ [cytosol]
   Genes: contig_156_pilon_pilon_178157_176784

179. L-alanine transport via ABC system (periplasm) (rxn08097_c0), EC 3.6.3.22
   H2O [cytosol] + ATP [cytosol] + L-Alanine [extracellular space] → Phosphate [cytosol] + H+ [cytosol] + ADP [cytosol] + L-Alanine [cytosol]
   Genes: contig_156_pilon_pilon_21389_22435 or contig_201_pilon_pilon_138495_137773 or contig_201_pilon_pilon_764736_763981 or contig_422_pilon_pilon_51942_52883 or contig_64_pilon_pilon_458354_459112

180. Chloride/proton antiport (rxn08233_c0)
   2 Cl- [extracellular space] + H+ [extracellular space] ⇌ H+ [cytosol] + 2 Cl- [cytosol]
   Genes: contig_147_pilon_pilon_50312_49086 or contig_156_pilon_pilon_178157_176784 or contig_64_pilon_pilon_511110_512324

181. L-carnitine outward transport (H+ antiport) (rxn08262_c0)
   H+ [extracellular space] + Carnitine [extracellular space] ⇌ H+ [cytosol] + Carnitine [cytosol]
   Genes: contig_24_pilon_pilon_129867_128335

182. transport of l-carnitine [extraorganism-cytosol](secondary symport) (rxn12364_c0)
   H+ [extracellular space] + Carnitine [periplasm] ⇌ H+ [cytosol] + Carnitine [cytosol]
   Genes: contig_24_pilon_pilon_129867_128335

183. Cyanate transport via proton symport (periplasm) (rxn08278_c0)
   H+ [extracellular space] + Cyanate [extracellular space] ⇌ H+ [cytosol] + Cyanate [cytosol]
   Genes: contig_147_pilon_pilon_20096_19404

184. D-lactate transport via proton symport (periplasm) (rxn08350_c0)
   H+ [extracellular space] + D-Lactate [extracellular space] ⇌ H+ [cytosol] + D-Lactate [cytosol]
   Genes: contig_422_pilon_pilon_156741_158348 or scaffold_413_pilon_pilon_28019_26412

185. transport of d-lactate [extraorganism-cytosol](secondary symport) (rxn12366_c0)
   H+ [extracellular space] + D-Lactate [periplasm] ⇌ H+ [cytosol] + D-Lactate [cytosol]
   Genes: contig_422_pilon_pilon_156741_158348 or scaffold_413_pilon_pilon_28019_26412

186. deoxyuridine transport in via proton symport (periplasm) (rxn08376_c0)
   Deoxyuridine [extracellular space] ⇌ Deoxyuridine [cytosol]
   Genes: contig_156_pilon_pilon_178157_176784

187. transport of deoxyuridine [extraorganism-cytosol](secondary symport) (rxn12418_c0)
   H+ [extracellular space] + Deoxyuridine [periplasm] ⇌ H+ [cytosol] + Deoxyuridine [cytosol]
   Genes: contig_156_pilon_pilon_178157_176784

188. Mercury (Hg+2) ABC transporter (periplasm) (rxn08715_c0)
   H2O [cytosol] + ATP [cytosol] + Hg2+ [cytosol] → Phosphate [cytosol] + H+ [cytosol] + ADP [cytosol] + Hg2+ [extracellular space]
   Genes: contig_422_pilon_pilon_205879_208281 or contig_64_pilon_pilon_61147_58991

189. K(+)-importing ATPase (rxn08762_c0), EC 3.6.3.10, 3.6.3.12, 7.2.2.d
   H2O [cytosol] + ATP [cytosol] + K+ [extracellular space] → Phosphate [cytosol] + H+ [cytosol] + ADP [cytosol] + K+ [cytosol]
   Genes: contig_201_pilon_pilon_609558_612233 or scaffold_413_pilon_pilon_96039_94741

190. Mg2+-importing ATPase (rxn08924_c0), EC 3.6.3.2, 7.2.2.m
   H2O [cytosol] + ATP [cytosol] + Mg [extracellular space] → Phosphate [cytosol] + H+ [cytosol] + ADP [cytosol] + Mg [cytosol]
   Genes: contig_201_pilon_pilon_609558_612233

191. magnesium (Mg+2) transport in/out via proton antiport (periplasm) (rxn08921_c0)
   2 H+ [cytosol] + Mg [extracellular space] ⇌ Mg [cytosol] + 2 H+ [extracellular space]

192. Succinate transport via ABC system (rxn10138_c0)
   H2O [cytosol] + ATP [cytosol] + Succinate [extracellular space] → Phosphate [cytosol] + H+ [cytosol] + ADP [cytosol] + Succinate [cytosol]
   Genes: contig_24_pilon_pilon_144998_143463

193. Lead (Pb+2) ABC transporter (rxn10344_c0)
   H2O [cytosol] + ATP [cytosol] + Pb [cytosol] → Phosphate [cytosol] + H+ [cytosol] + ADP [cytosol] + Pb [extracellular space]
   Genes: contig_422_pilon_pilon_205879_208281 or contig_64_pilon_pilon_61147_58991

194. Na+/K+-exchanging ATPase (rxn10578_c0)
   H2O [cytosol] + ATP [cytosol] + Na+ [cytosol] + K+ [extracellular space] → Phosphate [cytosol] + H+ [cytosol] + ADP [cytosol] + Na+ [extracellular space] + K+ [cytosol]
   Genes: contig_201_pilon_pilon_609558_612233 or scaffold_413_pilon_pilon_96039_94741

195. potassium sodium antiporter (rxn10820_c0)
   Na+ [extracellular space] + K+ [cytosol] ⇌ Na+ [cytosol] + K+ [extracellular space]
   Genes: contig_201_pilon_pilon_229355_230791 or contig_64_pilon_pilon_483613_485109

196. CoA transporter (rxn10832_c0)
   CoA [extracellular space] ⇌ CoA [cytosol]
   Genes: contig_201_pilon_pilon_773560_771998

197. ATP phosphohydrolase (polar-amino-acid-importing) (rxn10862_c0), EC 3.6.3.21
   H2O [cytosol] + ATP [cytosol] + Glycine [extracellular space] → Phosphate [cytosol] + H+ [cytosol] + ADP [cytosol] + Glycine [cytosol]
   Genes: contig_156_pilon_pilon_21389_22435

198. ATP phosphohydrolase (polar-amino-acid-importing) (rxn10883_c0), EC 3.6.3.21
   H2O [cytosol] + ATP [cytosol] + L-Serine [extracellular space] → Phosphate [cytosol] + H+ [cytosol] + ADP [cytosol] + L-Serine [cytosol]
   Genes: contig_201_pilon_pilon_138495_137773 or contig_64_pilon_pilon_458354_459112

199. SERt2 (rxn05307_c0), EC 2.A.42.-.-
   L-Serine [extracellular space] ⇌ L-Serine [cytosol]

200. L-serine hydro-lyase (adding hydrogen sulfide, L-cysteine-forming) (rxn05909_c0), EC 4.2.1.22, 4.2.1.21
   H+ + L-Serine + H2S ⇌ H2O + L-Cysteine  (cytosol)

201. L-cysteine export via ABC system (cytoplasm to periplasm) (rxn08280_c0)
   H2O [cytosol] + ATP [cytosol] + L-Cysteine [cytosol] → Phosphate [cytosol] + H+ [cytosol] + ADP [cytosol] + L-Cysteine [extracellular space]
   Genes: contig_201_pilon_pilon_138495_137773 or contig_422_pilon_pilon_122278_122943

202. ATP phosphohydrolase (polar-amino-acid-importing) (rxn05237_c0), EC 3.6.3.21
   H2O [cytosol] + ATP [cytosol] + L-Cysteine [extracellular space] → Phosphate [cytosol] + H+ [cytosol] + ADP [cytosol] + L-Cysteine [cytosol]
   Genes: contig_201_pilon_pilon_138495_137773 or contig_422_pilon_pilon_122278_122943

203. L-cysteine reversible transport via proton symport (rxn09690_c0)
   L-Cysteine [extracellular space] ⇌ L-Cysteine [cytosol]
   Genes: contig_156_pilon_pilon_178157_176784

204. L-Cysteine hydrogen-sulfide-lyase (deaminating; pyruvate-forming) (rxn00566_c0), EC 4.4.1.13, 4.4.1.6, 4.4.1.8
   H2O + L-Cysteine → H+ + Pyruvate + NH3 + H2S  (cytosol)

205. h2s transport (periplasm) (rxn08689_c0)
   H2S [cytosol] ⇌ H2S [extracellular space]

206. cytochrome P450, CYP711 clan  [SP:A8ITR3_CHLRE] (rxn03572_c0), EC 1.14.14.1
   H2O + DNTP ⇌ H+ + H2S + Paraoxon  (cytosol)

207. L-serine ammonia-lyase (rxn00165_c0), EC 4.3.1.19, 4.2.1.16
   L-Serine → Pyruvate + NH3  (cytosol)

208. phosphate ABC transporter permease protein (rxn11268_c0)
   PPi [cytosol] + 3 H+ [cytosol] → 3 H+ [extracellular space] + PPi [extracellular space]
   Genes: contig_201_pilon_pilon_219359_217410

209. rxn11334 (rxn11334_c0)
   Nicotinamide [extracellular space] ⇌ Nicotinamide [cytosol]
   Genes: contig_64_pilon_pilon_64675_63314

210. Nicotinamidase (rxn38279_c0), EC 3.5.1.4
   H2O + Nicotinamide → NH3 + Niacin  (cytosol)

211. Nicotinate D-ribonucleotide:diphosphate phosphoribosyltransferase (rxn01265_c0), EC 6.3.4.21, 2.4.2.11
   PRPP + Niacin → PPi + Nicotinate ribonucleotide  (cytosol)

212. transport of lactate [extraorganism-cytosol](secondary symport) (rxn12365_c0)
   H+ [extracellular space] + L-Lactate [periplasm] ⇌ H+ [cytosol] + L-Lactate [cytosol]
   Genes: contig_422_pilon_pilon_156741_158348 or scaffold_413_pilon_pilon_28019_26412

213. transport of fumarate [extraorganism-cytosol](secondary symport) (rxn12423_c0)
   H+ [extracellular space] + Fumarate [periplasm] ⇌ H+ [cytosol] + Fumarate [cytosol]
   Genes: contig_24_pilon_pilon_144998_143463

214. Transport of dicarboxylates, extracellular (rxn05561_c0), EC 2.A.56.-.-
   2 H+ [extracellular space] + Fumarate [extracellular space] ⇌ 2 H+ [cytosol] + Fumarate [cytosol]
   Genes: contig_24_pilon_pilon_144998_143463

215. FUMt3 (rxn10901_c0)
   Fumarate [cytosol] + H+ [cytosol] → H+ [extracellular space] + Fumarate [extracellular space]
   Genes: contig_24_pilon_pilon_144998_143463

216. (S)-malate hydro-lyase (fumarate-forming) (rxn00799_c0), EC 4.2.1.2
   L-Malate ⇌ H2O + Fumarate  (cytosol)

217. NADP transporter (rxn13360_c0)
   NADP [cytosol] ⇌ NADP [extracellular space]
   Genes: contig_64_pilon_pilon_64663_63302

218. NADH-Ubiquinone Oxidoreductase (Na+ translocating) (rxn13753_c0)
   H+ [cytosol] + NADH [cytosol] + 2 Na+ [cytosol] + Ubiquinone-8 [cytosol] → NAD [cytosol] + 2 Na+ [extracellular space] + Ubiquinol-8 [cytosol]
   Genes: contig_147_pilon_pilon_50312_49086 or contig_156_pilon_pilon_178157_176784 or contig_156_pilon_pilon_83772_85082 or contig_201_pilon_pilon_229355_230791 or contig_201_pilon_pilon_148563_150104 or contig_422_pilon_pilon_259809_261143 or contig_64_pilon_pilon_483613_485109

219. D-mannose transport via ABC system (rxn13849_c0)
   H2O [cytosol] + ATP [cytosol] + D-Mannose [extracellular space] → Phosphate [cytosol] + H+ [cytosol] + ADP [cytosol] + D-Mannose [cytosol]
   Genes: contig_422_pilon_pilon_52904_53878

220. Deoxycholate transporter (rxn43262_c0)
   H+ [cytosol] + Deoxycholate [cytosol] ⇌ H+ [extracellular space] + Deoxycholate [extracellular space]
   Genes: contig_147_pilon_pilon_50312_49086

221. H2Ot5 (rxn05319_c0)
   H2O [extracellular space] ⇌ H2O [cytosol]

222. Ammonia transport via diffusion (rxn05466_c0)
   NH3 [extracellular space] ⇌ NH3 [cytosol]

223. CO2 transporter via diffusion (rxn05467_c0)
   CO2 [extracellular space] ⇌ CO2 [cytosol]

224. 5-Methylthio-D-ribose transport in/out via proton symport (rxn05481_c0)
   H+ [extracellular space] + 5-Methylthio-D-ribose [extracellular space] ⇌ H+ [cytosol] + 5-Methylthio-D-ribose [cytosol]

225. acetate reversible transport via proton symport (rxn05488_c0), EC 2.A.1.13.-
   H+ [extracellular space] + Acetate [extracellular space] → H+ [cytosol] + Acetate [cytosol]

226. propionate transp or t in via proton symp or t (rxn05634_c0), EC 2.A.20.-.-
   H+ [extracellular space] + Propionate [extracellular space] ⇌ H+ [cytosol] + Propionate [cytosol]

227. Urea transport via facilitate diffusion (rxn05667_c0)
   Urea [extracellular space] ⇌ Urea [cytosol]

228. Urea:carbon-dioxide ligase (ADP-forming) (rxn00560_c0), EC 6.3.4.6, 3.5.1.45
   ATP + H2CO3 + Urea → Phosphate + H+ + ADP + Allophanate  (cytosol)

229. Urea carboxylase (rxn12897_c0), EC 6.3.4.6, 3.5.1.45
   H2O + CO2 + ATP + Urea → Phosphate + 2 H+ + ADP + Allophanate  (cytosol)

230. (R)-Propane-1,2-diol transport via diffusion (extracellular to periplasm) (rxn07919_c0)
   (R)-1,2-Propanediol [cytosol] ⇌ (R)-1,2-Propanediol [extracellular space]

231. (S)-Propane-1,2-diol transport via diffusion (extracellular to periplasm) (rxn07921_c0)
   1,2-Propanediol [cytosol] ⇌ 1,2-Propanediol [extracellular space]

232. Cyanide transport via diffusion (extracellular to periplasm) (rxn08276_c0)
   HCN [cytosol] ⇌ HCN [extracellular space]

233. Dimethyl sulfoxide transport via diffusion (extracellular to periplasm) (rxn08358_c0)
   DMSO [cytosol] ⇌ DMSO [extracellular space]

234. Dimethyl sulfide transport via diffusion (extracellular to periplasm) (rxn08359_c0)
   Methyl sulfide [cytosol] ⇌ Methyl sulfide [extracellular space]

235. ethanol transport via diffusion (extracellular to periplasm) (rxn08428_c0)
   Ethanol [cytosol] ⇌ Ethanol [extracellular space]

236. formaldehyde transport via diffusion (extracellular to periplasm) (rxn08461_c0)
   Formaldehyde [cytosol] ⇌ Formaldehyde [extracellular space]

237. Glyceraldehyde transport via diffusion (extracellular to periplasm) (rxn08635_c0)
   D-Glyceraldehyde [cytosol] ⇌ D-Glyceraldehyde [extracellular space]

238. hydrogen peroxide transport via diffusion (external) (rxn08685_c0)
   H2O2 [cytosol] ⇌ H2O2 [extracellular space]

239. hydrogen transport via diffusion (extracellular to periplasm) (rxn08691_c0)
   H2 [cytosol] ⇌ H2 [extracellular space]

240. Indole transport via diffusion (extracellular to periplasm) (rxn08751_c0)
   indol [cytosol] ⇌ indol [extracellular space]

241. molybdate transport via diffusion (extracellular to periplasm) (rxn08956_c0)
   Molybdate [cytosol] ⇌ Molybdate [extracellular space]

242. nitrious oxide transport via diffusion (extracellular to periplasm) (rxn08966_c0)
   Nitrous oxide [cytosol] ⇌ Nitrous oxide [extracellular space]

243. nitric oxide transport via diffusion (extracellular to periplasm) (rxn09008_c0)
   NO [cytosol] ⇌ NO [extracellular space]

244. propanal transport via diffusion (extracellular to periplasm) (rxn09169_c0)
   Propanal [cytosol] ⇌ Propanal [extracellular space]

245. Trimethylamine N-oxide transport via diffusion (extracellular to periplasm) (rxn09317_c0)
   (CH3)3NO [cytosol] ⇌ (CH3)3NO [extracellular space]

246. Methanethiol Transport (rxn10470_c0)
   MTTL [extracellular space] ⇌ MTTL [cytosol]

247. Methane Transport (rxn10471_c0)
   Methane [extracellular space] ⇌ Methane [cytosol]

248. Methanol diffusion (rxn10570_c0)
   Methanol [extracellular space] ⇌ Methanol [cytosol]

249. Nitrogen exchange, diffusion (rxn10577_c0)
   N2 [extracellular space] ⇌ N2 [cytosol]

250. Ex16 (rxn31154_c0)
   hn [extracellular space] ⇌ hn [cytosol]

251. TrnRxn_cpd03662 (rxn39175_c0)
   n-Butanol [cytosol] ⇌ n-Butanol [extracellular space]

252. Acetone diffusion (rxn90022_c0)
   Acetone [cytosol] ⇌ Acetone [extracellular space]

253. rxn90023_c0
   1,3-Propanediol [cytosol] ⇌ 1,3-Propanediol [extracellular space]

254. Butyrate transport via proton symport, reversible (rxn05683_c0)
   H+ [extracellular space] + Butyrate [extracellular space] ⇌ H+ [cytosol] + Butyrate [cytosol]

255. ATP:dephospho-CoA 3'-phosphotransferase (rxn00100_c0), EC 2.7.1.24
   ATP + Dephospho-CoA → H+ + ADP + CoA  (cytosol)

256. S-Adenosyl-L-homocysteine hydrolase (rxn00141_c0), EC 3.3.1.1
   H2O + S-Adenosyl-homocysteine ⇌ Adenosine + Homocysteine  (cytosol)

257. 5-Methyltetrahydrofolate:L-homocysteine S-methyltransferase (rxn00693_c0), EC 2.1.1.13
   5-Methyltetrahydrofolate + Homocysteine → L-Methionine + Tetrahydrofolate  (cytosol)

258. 5,6,7,8-Tetrahydrofolate:NAD+ oxidoreductase (rxn00684_c0), EC 1.5.1.3, 1.5.1.4
   NAD + Tetrahydrofolate ⇌ H+ + NADH + Dihydrofolate  (cytosol)

259. rxn03005 (rxn03005_c0), EC 2.1.2.2
   10-Formyltetrahydrofolate + GAR ⇌ H+ + Tetrahydrofolate + N-Formyl-GAR  (cytosol)

260. 5-methyltetrahydrofolate corrinoid/iron sulfur protein methyltransferase (rxn40099_c0)
   H+ + Acetyl-CoA + Tetrahydrofolate ⇌ CoA + CO + 5-Methyltetrahydrofolate  (cytosol)

261. CO transporter via diffusion (rxn10480_c0)
   CO [cytosol] ⇌ CO [extracellular space]

262. carbon-monoxide,water:ferredoxin oxidoreductase (rxn33372_c0), EC 1.2.7.4
   H2O + 2 Oxidizedferredoxin + CO ⇌ 3 H+ + CO2 + 2 Reducedferredoxin  (cytosol)

263. ADNt2r (rxn05318_c0)
   H+ [extracellular space] + Adenosine [extracellular space] ⇌ H+ [cytosol] + Adenosine [cytosol]

264. (S)-Malate:NADP+ oxidoreductase (rxn00249_c0), EC 1.1.1.299, 1.1.1.82
   NADP + L-Malate ⇌ H+ + NADPH + Oxaloacetate  (cytosol)

265. UDP-N-acetyl-D-glucosamine 4-epimerase (rxn00295_c0), EC 5.1.3.2
   UDP-N-acetylglucosamine ⇌ UDP-N-acetyl-D-galactosamine  (cytosol)

266. TECA4S (rxn10197_c0)
   H2O + 30 UDP-glucose + 30 UDP-N-acetyl-D-galactosamine ⇌ 30 H+ + 30 UDP + 30 UMP + tcam  (cytosol)